One subsystem of Generated by homology with MetaCyc database (JunGeng/Microbiota-D3), a genome-scale metabolic model of Streptococcus sp. oral taxon 071 str. 73H25AP: 5 reactions and 3 genes.

- ATP + dUDP => ADP + dUTP in the system. dUDP kinase (EC 2.7.4.6), encoded by WP_000438306.1.
- ATP + dCDP => ADP + dCTP in the system. dCDP kinase (EC 2.7.4.6), encoded by WP_000438306.1.
- dUMP + (-)CH2H4folate => DIHYDROFOLATE-GLU-N + dTMP in the system. dTMP synthase;thymidylate synthase;5,10-methylenetetrahydrofolate:dUMP C-methyltransferase (EC 2.1.1.45), encoded by WP_000158633.1.
- ATP + dTMP => ADP + dTDP in the system. thymidylate kinase;dTMP kinase (EC 2.7.4.12, 2.7.4.13, 2.7.4.9), encoded by WP_000033375.1.
- ATP + dTDP => ADP + dTTP in the system. dTDP kinase (EC 2.7.4.6), encoded by WP_000438306.1.

Genes: WP_000438306.1, WP_000033375.1, WP_000158633.1

Subsystem: pyrimidine deoxyribonucleotides de novo biosynthesis I